Tetracycline biosynthesis in Alteromonas macleodii (strain Black Sea 11)
Subsystem of Path2Models BMID000000142453, a genome-scale metabolic model of Alteromonas macleodii (strain Black Sea 11). It holds 1 reaction and 4 genes.
The model assigns no subsystems; reactions are grouped by the KEGG pathway of their KEGG reaction, so a group may be only a fragment of its pathway. Arrows are two-way because the pipeline did not curate directions.

1. Acetyl-CoA:carbon-dioxide ligase (ADP-forming), EC 6.4.1.2
   H(+) + malonyl-CoA(5-) + ADP + phosphate ⇌ acetyl-CoA(4-) + ATP + bicarbonate  (intracellular)
   Genes: AMBLS11_04630 or AMBLS11_11480 or AMBLS11_18075 or AMBLS11_18080
   KEGG R00742

Genes: AMBLS11_04630, AMBLS11_11480, AMBLS11_18075, AMBLS11_18080